ROS detoxification in Homo sapiens
Subsystem of blankName (saracardoso/Metabolic_Models), a genome-scale metabolic model of Homo sapiens. It holds 10 reactions and 4 genes.

reaction | equation | compartment | EC | gene rule | PMID
MAR03960 | 2 H+ + 2 O2- -> H2O2 + O2 | cytosol | 1.15.1.1 | SOD3 or SOD2 or SOD1 | 17603022, 6240978, 7876265
MAR03980 | 2 H2O2 -> 2 H2O + O2 | cytosol | 1.11.1.6 | CAT | 12054464, 1657986
MAR03982 | 2 H2O2 -> 2 H2O + O2 | mitochondria | 1.11.1.6 | CAT | 12054464, 1657986
MAR04767 | bilirubin + bilirubin-bisglucuronoside -> 2 bilirubin-monoglucuronoside | endoplasmic reticulum | 2.4.1.95 | - | - Closed in the default model.
MAR06608 | hydroxide -> hydroxyl radical | cytosol | - | - | - Closed in the default model.
MAR08409 | 2 H+ + 2 O2- -> H2O2 + O2 | extracellular | 1.15.1.1 | SOD3 | - Closed in the default model.
MAR08410 | 2 H+ + 2 O2- -> H2O2 + O2 | mitochondria | 1.15.1.1 | SOD2 | -
MAR08413 | 2 H+ + 2 O2- -> H2O2 + O2 | nucleus | 1.15.1.1 | SOD1 | -
MAR08415 | 2 H+ + 2 O2- -> H2O2 + O2 | peroxisome | 1.15.1.1 | SOD1 | -
Catalase | 2 H2O2 -> 2 H2O + O2 | endoplasmic reticulum | - | - | - Closed in the default model.

Genes: SOD3, SOD2, SOD1, CAT